AGORA2 Anaerostipes hadrus DSM 3319: Drug metabolism
Organism: Anaerostipes hadrus DSM 3319
5 reactions and 3 genes.

1. Dihydrouracil Dehydrogenase (NADP) (5,6-dihydro-fluorouracil)
   5,6-Dihydro-5-fluorouracil + NADP+ <-> 5-Fluorouracil + H+ + NADPH  (cytosol)
   Genes: 649757.3.779_36.peg

2. Chloramphenicol Microbiota nitroreduction
   Chloramphenicol + H+ + NADPH <-> H2O + NADP+ + Nitrosochloramphenicol  (cytosol)
   Genes: 649757.3.1291.peg

3. Clonazepam Microbiota nitroreduction
   Clonazepam + 3 H+ + 3 NADPH <-> 7-Aminoclonazepam + 2 H2O + 3 NADP+  (cytosol)
   Genes: 649757.3.1291.peg

4. Cytidine Deaminase (Gemcitabine)
   Gemcitabine + H2O + H+ -> 2,2-Difluorodeoxyuridine + Ammonium  (cytosol)
   Genes: 649757.3.391.peg

5. Nitrazepam Microbiota nitroreduction
   3 H+ + 3 NADPH + Nitrazepam, Benzalin, Neozepam <-> 7-Amino Nitrozepam + 2 H2O + 3 NADP+  (cytosol)
   Genes: 649757.3.1291.peg